A KEGG organism pathway
Organism: Klebsiella electrica (Prokaryotes > Bacteria > Enterobacteria > Klebsiella)
Projected from a reference pathway through KEGG orthologs, so not all of it need apply to this organism.

[Reaction sequence 1]
1) ADP => dADP. dADP + Thioredoxin disulfide + H2O <=> Thioredoxin + ADP (R02017, EC 1.17.4.1). Catalysed by ribonucleoside-diphosphate reductase alpha chain: nrdE (electrica_01044), nrdA (electrica_01500); ribonucleoside-diphosphate reductase beta chain: nrdF (electrica_01043), nrdB (electrica_01499).
2) dADP <=> dATP. ATP + dADP <=> ADP + dATP (R01137, EC 2.7.4.6). Catalysed by nucleoside-diphosphate kinase: ndk (electrica_01262).
3) New starting compound: GDP => dGDP. dGDP + Thioredoxin disulfide + H2O <=> GDP + Thioredoxin (R02019, EC 1.17.4.1). Catalysed by ribonucleoside-diphosphate reductase alpha chain: nrdE, nrdA; ribonucleoside-diphosphate reductase beta chain: nrdF, nrdB.
4) dGDP <=> dGTP. ATP + dGDP <=> ADP + dGTP (R01857, EC 2.7.4.6). Catalysed by nucleoside-diphosphate kinase: ndk.
5) New starting compound: CDP => dCDP. dCDP + Thioredoxin disulfide + H2O <=> Thioredoxin + CDP (R02024, EC 1.17.4.1). Catalysed by ribonucleoside-diphosphate reductase alpha chain: nrdE, nrdA; ribonucleoside-diphosphate reductase beta chain: nrdF, nrdB.
6) dCDP <=> dCTP. ATP + dCDP <=> ADP + dCTP (R02326, EC 2.7.4.6). Catalysed by nucleoside-diphosphate kinase: ndk.
7) New starting compound: UDP <=> dUDP. dUDP + Thioredoxin disulfide + H2O <=> Thioredoxin + UDP (R02018, EC 1.17.4.1). Catalysed by ribonucleoside-diphosphate reductase alpha chain: nrdE, nrdA; ribonucleoside-diphosphate reductase beta chain: nrdF, nrdB.
8) dUDP <=> dUTP. ATP + dUDP <=> ADP + dUTP (R02331, EC 2.7.4.6). Catalysed by nucleoside-diphosphate kinase: ndk.

[Reaction sequence 2]
1) UDP <=> dUDP. Reaction R02018 (nrdE, nrdA, nrdF, nrdB), as in step 7 of reaction sequence 1.
2) dUDP <=> dUTP. Reaction R02331 (ndk), as in step 8 of reaction sequence 1.
3) dUTP => dUMP. dUTP + H2O <=> dUMP + Diphosphate (R02100, EC 3.6.1.23). Catalysed by dUTP diphosphatase: dut (electrica_00108).
4) dUMP => dTMP. dUMP + 5,10-Methylenetetrahydrofolate <=> Dihydrofolate + dTMP (R02101, EC 2.1.1.45). Catalysed by thymidylate synthase: thyA (electrica_00880).
5) dTMP => dTDP. ATP + dTMP <=> ADP + dTDP (R02094, EC 2.7.4.9). Catalysed by dTMP kinase: tmk (electrica_03156).
6) dTDP <=> dTTP. ATP + dTDP <=> ADP + dTTP (R02093, EC 2.7.4.6). Catalysed by nucleoside-diphosphate kinase: ndk.

[Reaction sequence 3]
1) IMP => Xanthosine 5'-phosphate. IMP + NAD+ + H2O <=> Xanthosine 5'-phosphate + NADH + H+ (R01130, EC 1.1.1.205). Catalysed by IMP dehydrogenase: guaB (electrica_01303).
2) Xanthosine 5'-phosphate => GMP. ATP + Xanthosine 5'-phosphate + Ammonia <=> AMP + Diphosphate + GMP (R01230, EC 6.3.5.2). Catalysed by GMP synthase (glutamine-hydrolysing): guaA_1 (electrica_01304), guaA_2 (electrica_02558). Alternatively: ATP + Xanthosine 5'-phosphate + L-Glutamine + H2O <=> AMP + Diphosphate + GMP + L-Glutamate (R01231, EC 6.3.5.2). Catalysed by GMP synthase (glutamine-hydrolysing): guaA_1, guaA_2.
3) GMP <=> GDP. ATP + GMP <=> ADP + GDP (R00332, EC 2.7.4.8). Catalysed by guanylate kinase: gmk (electrica_00097).
4) GDP <=> GTP. ATP + GDP <=> ADP + GTP (R00330, EC 2.7.4.6). Catalysed by nucleoside-diphosphate kinase: ndk.

[Reaction sequence 4]
1) UMP <=> UDP. ATP + UMP <=> ADP + UDP (R00158, EC 2.7.4.22). Catalysed by uridylate kinase: pyrH (electrica_04162).
2) UDP <=> UTP. ATP + UDP <=> ADP + UTP (R00156, EC 2.7.4.6). Catalysed by nucleoside-diphosphate kinase: ndk.
3) UTP => CTP. ATP + UTP + Ammonia <=> ADP + Orthophosphate + CTP (R00571, EC 6.3.4.2). Catalysed by CTP synthase: pyrG_1 (electrica_00935). Alternatively: ATP + UTP + L-Glutamine + H2O <=> ADP + Orthophosphate + CTP + L-Glutamate (R00573, EC 6.3.4.2). Catalysed by CTP synthase: pyrG_1.
4) CTP <=> CDP. ATP + CDP <=> ADP + CTP (R00570, EC 2.7.4.6). Catalysed by nucleoside-diphosphate kinase: ndk.

[Reaction sequence 5]
1) IMP => N6-(1,2-Dicarboxyethyl)-AMP. GTP + IMP + L-Aspartate <=> GDP + Orthophosphate + N6-(1,2-Dicarboxyethyl)-AMP (R01135, EC 6.3.4.4). Catalysed by adenylosuccinate synthase: purA (electrica_04630).
2) N6-(1,2-Dicarboxyethyl)-AMP => AMP. N6-(1,2-Dicarboxyethyl)-AMP <=> Fumarate + AMP (R01083, EC 4.3.2.2). Catalysed by adenylosuccinate lyase: purB (electrica_03089).
3) AMP <=> ADP. ATP + AMP <=> 2 ADP (R00127, EC 2.7.4.3). Catalysed by adenylate kinase: adk (electrica_03860).
4) ADP <=> ATP. ATP + NDP <=> ADP + Nucleoside triphosphate (R00331, EC 2.7.4.6). Catalysed by nucleoside-diphosphate kinase: ndk.

[Reaction sequence 6 (genes listed for only part of it)]
1) AMP => IMP. Reaction R00181. No gene is listed for this step.
2) IMP => Inosine. IMP + H2O <=> Inosine + Orthophosphate (R01126, EC 3.1.3.5, 3.1.3.-). Catalysed by 5'-nucleotidase: nagD (electrica_03635); 5'/3'-nucleotidase: surE_1 (electrica_00953), surE_2 (electrica_04451); 5'-nucleotidase / UDP-sugar diphosphatase: yfkN (electrica_03855); GMP/IMP 5'-nucleotidase: yrfG (electrica_00333).
3) From the substrate of step 1: AMP => Adenosine. AMP + H2O <=> Adenosine + Orthophosphate (R00183, EC 3.1.3.5). Catalysed by 5'-nucleotidase: nagD; 5'/3'-nucleotidase: surE_1, surE_2; 5'-nucleotidase / UDP-sugar diphosphatase: yfkN.
4) Adenosine => Inosine. Adenosine + H2O <=> Inosine + Ammonia (R01560, EC 3.5.4.4). Catalysed by adenosine deaminase: electrica_02294; purine-nucleoside/S-methyl-5'-thioadenosine phosphorylase / adenosine deaminase: yfiH_1 (electrica_01171), yfiH_2 (electrica_02141).
5) Inosine <=> Hypoxanthine. Inosine + Orthophosphate <=> Hypoxanthine + alpha-D-Ribose 1-phosphate (R01863, EC 2.4.2.1). Catalysed by purine-nucleoside phosphorylase: deoD (electrica_04338); purine-nucleoside/S-methyl-5'-thioadenosine phosphorylase / adenosine deaminase: yfiH_1, yfiH_2; purine/pyrimidine-nucleoside phosphorylase: electrica_03996.
6) Hypoxanthine => Xanthine. Reaction R01768 or R01769. No gene is listed for this step.
7) Xanthine => Urate. Reaction R02103 or R02107. No gene is listed for this step.

[Reaction sequence 7 (genes listed for only part of it)]
1) GMP => Guanosine. GMP + H2O <=> Guanosine + Orthophosphate (R01227, EC 3.1.3.5, 3.1.3.-). Catalysed by 5'-nucleotidase: nagD; 5'/3'-nucleotidase: surE_1, surE_2; 5'-nucleotidase / UDP-sugar diphosphatase: yfkN; GMP/IMP 5'-nucleotidase: yrfG.
2) Guanosine <=> Guanine. Guanosine + Orthophosphate <=> Guanine + alpha-D-Ribose 1-phosphate (R02147, EC 2.4.2.1). Catalysed by purine-nucleoside phosphorylase: deoD; purine-nucleoside/S-methyl-5'-thioadenosine phosphorylase / adenosine deaminase: yfiH_1, yfiH_2; purine/pyrimidine-nucleoside phosphorylase: electrica_03996.
3) Guanine => Xanthine. Guanine + H2O <=> Xanthine + Ammonia (R01676, EC 3.5.4.3). Catalysed by guanine deaminase: guaD (electrica_03275).
4) Xanthine => Urate. Reaction R02103 or R02107. No gene is listed for this step.

[Further reactions]
* AMP => Adenine. AMP + H2O <=> Adenine + D-Ribose 5-phosphate (R00182, EC 3.2.2.4). Catalysed by AMP nucleosidase: amn (electrica_01743); pyrimidine/purine-5'-nucleotide nucleosidase: ygdH (electrica_00920).
* Adenine <=> AMP. AMP + Diphosphate <=> Adenine + 5-Phospho-alpha-D-ribose 1-diphosphate (R00190, EC 2.4.2.7). Catalysed by adenine phosphoribosyltransferase: apt (electrica_03866).
* Adenine => Hypoxanthine. Adenine + H2O <=> Hypoxanthine + Ammonia (R01244, EC 3.5.4.2). Catalysed by adenine deaminase: ade2 (electrica_01598).
* Hypoxanthine => IMP. IMP + Diphosphate <=> Hypoxanthine + 5-Phospho-alpha-D-ribose 1-diphosphate (R01132, EC 2.4.2.8). Catalysed by hypoxanthine phosphoribosyltransferase: hpt (electrica_04204).
* GMP => IMP. IMP + Ammonia + NADP+ <=> GMP + NADPH + H+ (R01134, EC 1.7.1.7). Catalysed by GMP reductase: guaC (electrica_04229).
* dGTP => Deoxyguanosine. dGTP + H2O <=> Deoxyguanosine + Triphosphate (R01856, EC 3.1.5.1). Catalysed by dGTPase: dgt (electrica_04172).
* dGMP => Deoxyguanosine. dGMP + H2O <=> Deoxyguanosine + Orthophosphate (R01968, EC 3.1.3.5, 3.1.3.89). Catalysed by 5'-nucleotidase: nagD; 5'/3'-nucleotidase: surE_1, surE_2; 5'-deoxynucleotidase: yfbR (electrica_01466); 5'-nucleotidase / UDP-sugar diphosphatase: yfkN.
* Deoxyguanosine <=> Guanine. Deoxyguanosine + Orthophosphate <=> Guanine + 2-Deoxy-D-ribose 1-phosphate (R01969, EC 2.4.2.1). Catalysed by purine-nucleoside phosphorylase: deoD.
* Guanine => GMP. GMP + Diphosphate <=> Guanine + 5-Phospho-alpha-D-ribose 1-diphosphate (R01229, EC 2.4.2.22, 2.4.2.8). Catalysed by hypoxanthine phosphoribosyltransferase: hpt; xanthine phosphoribosyltransferase: gpt (electrica_04092).
* dGMP <=> dGDP. ATP + dGMP <=> ADP + dGDP (R02090, EC 2.7.4.8). Catalysed by guanylate kinase: gmk.
* CMP => Cytosine. CMP + H2O <=> Cytosine + D-Ribose 5-phosphate (R00510, EC 3.2.2.10). Catalysed by pyrimidine/purine-5'-nucleotide nucleosidase: ygdH.
* Cytosine => Uracil. Cytosine + H2O <=> Uracil + Ammonia (R00974, EC 3.5.4.1). Catalysed by cytosine/creatinine deaminase: codA_1 (electrica_00352), codA_2 (electrica_02863).
* Uracil => UMP. UMP + Diphosphate <=> Uracil + 5-Phospho-alpha-D-ribose 1-diphosphate (R00966, EC 2.4.2.9). Catalysed by uracil phosphoribosyltransferase: upp (electrica_01317).
* UMP => Uridine. UMP + H2O <=> Uridine + Orthophosphate (R00963, EC 3.1.3.5, 3.1.3.-). Catalysed by 5'-nucleotidase: nagD; 5'/3'-nucleotidase: surE_1, surE_2; pyrimidine 5'-nucleotidase: yjjG (electrica_04347); 5'-nucleotidase / UDP-sugar diphosphatase: yfkN.
* Uridine => UMP. ATP + Uridine <=> ADP + UMP (R00964, EC 2.7.1.48). Catalysed by uridine kinase: udk (electrica_01654).
* UMP => Uracil. UMP + H2O <=> Uracil + D-Ribose 5-phosphate (R12955, EC 3.2.2.10). Catalysed by pyrimidine/purine-5'-nucleotide nucleosidase: ygdH.
* Uridine => UMP. GTP + Uridine <=> GDP + UMP (R00968, EC 2.7.1.48). Catalysed by uridine kinase: udk.
* Uridine => Uracil. Uridine + H2O <=> Uracil + D-Ribose (R01080, EC 3.2.2.3, 3.2.2.8). Catalysed by pyrimidine-specific ribonucleoside hydrolase: rihA_1 (electrica_02635); non-specific riboncleoside hydrolase: rihC (electrica_04301).
* Uridine <=> Uracil. Uridine + Orthophosphate <=> Uracil + alpha-D-Ribose 1-phosphate (R01876, EC 2.4.2.2, 2.4.2.3). Catalysed by uridine phosphorylase: udp (electrica_04862); purine/pyrimidine-nucleoside phosphorylase: electrica_03996.
* CMP => Cytidine. CMP + H2O <=> Cytidine + Orthophosphate (R00511, EC 3.1.3.5, 3.1.3.-). Catalysed by 5'-nucleotidase: nagD; 5'/3'-nucleotidase: surE_1, surE_2; pyrimidine 5'-nucleotidase: yjjG; 5'-nucleotidase / UDP-sugar diphosphatase: yfkN.
* Cytidine => CMP. ATP + Cytidine <=> ADP + CMP (R00513, EC 2.7.1.48). Catalysed by uridine kinase: udk.
* CMP <=> CDP. ATP + CMP <=> ADP + CDP (R00512, EC 2.7.4.25). Catalysed by CMP/dCMP kinase: cmk (electrica_03374).
* Cytidine => CMP. GTP + Cytidine <=> GDP + CMP (R00517, EC 2.7.1.48). Catalysed by uridine kinase: udk.
* Cytidine => Uridine. Cytidine + H2O <=> Uridine + Ammonia (R01878, EC 3.5.4.5). Catalysed by cytidine deaminase: cdd (electrica_01564).
* Cytidine => Cytosine. Cytidine + H2O <=> Cytosine + D-Ribose (R02137, EC 3.2.2.8). Catalysed by pyrimidine-specific ribonucleoside hydrolase: rihA_1; non-specific riboncleoside hydrolase: rihC.
* Cytidine <=> Cytosine. Cytidine + Orthophosphate <=> Cytosine + alpha-D-Ribose 1-phosphate (R02296, EC 2.4.2.2). Catalysed by purine/pyrimidine-nucleoside phosphorylase: electrica_03996.
* dCTP => dCMP. dCTP + H2O <=> dCMP + Diphosphate (R01668, EC 3.6.1.65). Catalysed by (d)CTP diphosphatase: nudG (electrica_03020).
* dUMP => dUDP. ATP + dUMP <=> ADP + dUDP (R02098, EC 2.7.4.9). Catalysed by dTMP kinase: tmk.
* dUMP => Deoxyuridine. dUMP + H2O <=> Deoxyuridine + Orthophosphate (R02102, EC 3.1.3.5, 3.1.3.89, 3.1.3.-). Catalysed by 5'-nucleotidase: nagD; 5'/3'-nucleotidase: surE_1, surE_2; 5'-deoxynucleotidase: yfbR; pyrimidine 5'-nucleotidase: yjjG; 5'-nucleotidase / UDP-sugar diphosphatase: yfkN.
* Deoxyuridine => dUMP. ATP + Deoxyuridine <=> ADP + dUMP (R02099, EC 2.7.1.21). Catalysed by thymidine kinase: tdk (electrica_02066).
* dCMP => Deoxycytidine. dCMP + H2O <=> Deoxycytidine + Orthophosphate (R01664, EC 3.1.3.5, 3.1.3.89, 3.1.3.-). Catalysed by 5'-nucleotidase: nagD; 5'/3'-nucleotidase: surE_1, surE_2; 5'-deoxynucleotidase: yfbR; pyrimidine 5'-nucleotidase: yjjG; 5'-nucleotidase / UDP-sugar diphosphatase: yfkN.
* dCMP <=> dCDP. ATP + dCMP <=> ADP + dCDP (R01665, EC 2.7.4.25). Catalysed by CMP/dCMP kinase: cmk.
* Deoxycytidine => Deoxyuridine. Deoxycytidine + H2O <=> Deoxyuridine + Ammonia (R02485, EC 3.5.4.5). Catalysed by cytidine deaminase: cdd.
* dCTP => dUTP. dCTP + H2O <=> dUTP + Ammonia (R02325, EC 3.5.4.13). Catalysed by dCTP deaminase: dcd (electrica_01655).
* dTMP => Thymidine. dTMP + H2O <=> Thymidine + Orthophosphate (R01569, EC 3.1.3.5, 3.1.3.89, 3.1.3.-). Catalysed by 5'-nucleotidase: nagD; 5'/3'-nucleotidase: surE_1, surE_2; 5'-deoxynucleotidase: yfbR; pyrimidine 5'-nucleotidase: yjjG; 5'-nucleotidase / UDP-sugar diphosphatase: yfkN.
* Thymidine => dTMP. ATP + Thymidine <=> ADP + dTMP (R01567, EC 2.7.1.21). Catalysed by thymidine kinase: tdk.
* dTMP => Thymine. dTMP + H2O <=> Thymine + 2-Deoxy-D-ribose 1-phosphate (R12956, EC 3.2.2.10). Catalysed by pyrimidine/purine-5'-nucleotide nucleosidase: ygdH.
* Thymidine <=> Thymine. Thymidine + Orthophosphate <=> Thymine + 2-Deoxy-D-ribose 1-phosphate (R01570, EC 2.4.2.2, 2.4.2.4). Catalysed by thymidine phosphorylase: deoA (electrica_04340); purine/pyrimidine-nucleoside phosphorylase: electrica_03996.
* dTTP => dTMP. dTTP + H2O <=> dTMP + Diphosphate (R11323, EC 3.6.1.9, 3.6.1.-). Catalysed by nucleoside triphosphate diphosphatase: mazG (electrica_00934); nucleoside triphosphate pyrophosphatase: yhdE (electrica_00449).
* Inosine <=> IMP. ATP + Inosine <=> ADP + IMP (R01131, EC 2.7.1.73). Catalysed by inosine kinase: gsk (electrica_03858).
* Adenosine <=> Adenine. Adenosine + Orthophosphate <=> Adenine + alpha-D-Ribose 1-phosphate (R01561, EC 2.4.2.1). Catalysed by purine-nucleoside phosphorylase: deoD; purine-nucleoside/S-methyl-5'-thioadenosine phosphorylase / adenosine deaminase: yfiH_1, yfiH_2; purine/pyrimidine-nucleoside phosphorylase: electrica_03996.
* Xanthine => Xanthosine 5'-phosphate. Xanthosine 5'-phosphate + Diphosphate <=> Xanthine + 5-Phospho-alpha-D-ribose 1-diphosphate (R02142, EC 2.4.2.22, 2.4.2.8). Catalysed by hypoxanthine phosphoribosyltransferase: hpt; xanthine phosphoribosyltransferase: gpt.
* Xanthosine 5'-phosphate => Xanthosine. Xanthosine 5'-phosphate + H2O <=> Xanthosine + Orthophosphate (R02719, EC 3.1.3.5). Catalysed by 5'-nucleotidase: nagD; 5'/3'-nucleotidase: surE_1, surE_2; 5'-nucleotidase / UDP-sugar diphosphatase: yfkN.
* Xanthosine <=> Xanthine. Xanthosine + Orthophosphate <=> Xanthine + alpha-D-Ribose 1-phosphate (R02297, EC 2.4.2.1). Catalysed by purine-nucleoside phosphorylase: deoD; purine/pyrimidine-nucleoside phosphorylase: electrica_03996.
* ATP => AMP. ATP + H2O <=> AMP + Diphosphate (R00087, EC 3.6.1.9). Catalysed by nucleoside triphosphate diphosphatase: mazG.
* ATP => dATP. ATP + Formate <=> dATP + CO2 + H2O (R11634, EC 1.1.98.6). Catalysed by ribonucleoside-triphosphate reductase (formate): nrdD (electrica_04561).
* GTP => GMP. GTP + H2O <=> GMP + Diphosphate (R00426, EC 3.6.1.9). Catalysed by nucleoside triphosphate diphosphatase: mazG.
* GTP => dGTP. GTP + Formate <=> dGTP + CO2 + H2O (R11633, EC 1.1.98.6). Catalysed by ribonucleoside-triphosphate reductase (formate): nrdD.
* UTP => UMP. UTP + H2O <=> UMP + Diphosphate (R00662, EC 3.6.1.9, 3.6.1.-). Catalysed by nucleoside triphosphate diphosphatase: mazG; nucleoside triphosphate pyrophosphatase: yhdE; UTP pyrophosphatase: electrica_00583.
* UTP => dUTP. UTP + Formate <=> dUTP + CO2 + H2O (R11635, EC 1.1.98.6). Catalysed by ribonucleoside-triphosphate reductase (formate): nrdD.
* CTP => CMP. CTP + H2O <=> CMP + Diphosphate (R00515, EC 3.6.1.65, 3.6.1.9, 3.6.1.-). Catalysed by nucleoside triphosphate diphosphatase: mazG; nucleoside triphosphate pyrophosphatase: yhdE; (d)CTP diphosphatase: nudG.
* CTP => dCTP. CTP + Formate <=> dCTP + CO2 + H2O (R11636, EC 1.1.98.6). Catalysed by ribonucleoside-triphosphate reductase (formate): nrdD.
* Guanosine <=> GMP. ATP + Guanosine <=> ADP + GMP (R01228, EC 2.7.1.73). Catalysed by inosine kinase: gsk.
* XTP => Xanthosine 5'-phosphate. XTP + H2O <=> Xanthosine 5'-phosphate + Diphosphate (R02720, EC 3.6.1.66). Catalysed by XTP/dITP diphosphohydrolase: rdgB (electrica_00739).
* dIDP <=> dITP. ATP + dIDP <=> ADP + dITP (R03530, EC 2.7.4.6). Catalysed by nucleoside-diphosphate kinase: ndk.
* dITP => 2'-Deoxyinosine 5'-phosphate. dITP + H2O <=> 2'-Deoxyinosine 5'-phosphate + Diphosphate (R03531, EC 3.6.1.66). Catalysed by XTP/dITP diphosphohydrolase: rdgB.
* 2'-Deoxyinosine 5'-phosphate => Deoxyinosine. 2'-Deoxyinosine 5'-phosphate + H2O <=> Deoxyinosine + Orthophosphate (R12958, EC 3.1.3.5, 3.1.3.89). Catalysed by 5'-nucleotidase: nagD; 5'/3'-nucleotidase: surE_1, surE_2; 5'-deoxynucleotidase: yfbR; 5'-nucleotidase / UDP-sugar diphosphatase: yfkN.
* Deoxyinosine <=> Hypoxanthine. Deoxyinosine + Orthophosphate <=> Hypoxanthine + 2-Deoxy-D-ribose 1-phosphate (R02748, EC 2.4.2.1). Catalysed by purine-nucleoside phosphorylase: deoD.
* XTP => XDP. XTP + H2O <=> XDP + Orthophosphate (R12589, EC 3.6.1.73). Catalysed by inosine/xanthosine triphosphatase: yjjX (electrica_04329).
* ITP => IDP. ITP + H2O <=> IDP + Orthophosphate (R00719, EC 3.6.1.73). Catalysed by inosine/xanthosine triphosphatase: yjjX.
* IDP <=> ITP. ATP + IDP <=> ADP + ITP (R00722, EC 2.7.4.6). Catalysed by nucleoside-diphosphate kinase: ndk.
* dAMP <=> dADP. ATP + dAMP <=> ADP + dADP (R01547, EC 2.7.4.3). Catalysed by adenylate kinase: adk.
* dAMP => Deoxyadenosine. dAMP + H2O <=> Deoxyadenosine + Orthophosphate (R02088, EC 3.1.3.5, 3.1.3.89). Catalysed by 5'-nucleotidase: nagD; 5'/3'-nucleotidase: surE_1, surE_2; 5'-deoxynucleotidase: yfbR; 5'-nucleotidase / UDP-sugar diphosphatase: yfkN.
* Deoxyadenosine => Deoxyinosine. Deoxyadenosine + H2O <=> Deoxyinosine + Ammonia (R02556, EC 3.5.4.4). Catalysed by adenosine deaminase: electrica_02294.
* Deoxyadenosine <=> Adenine. Deoxyadenosine + Orthophosphate <=> Adenine + 2-Deoxy-D-ribose 1-phosphate (R02557, EC 2.4.2.1). Catalysed by purine-nucleoside phosphorylase: deoD.

The pathway described above: Nucleotide metabolism - Klebsiella electrica
KEGG pathway ree01232
Class: Pathway map

[Modules complete in this genome]
* Adenine ribonucleotide biosynthesis, IMP => ADP,ATP (M00049)
* Guanine ribonucleotide biosynthesis, IMP => GDP,GTP (M00050)
* Pyrimidine ribonucleotide biosynthesis, UMP => UDP/UTP,CDP/CTP (M00052)
* Deoxyribonucleotide biosynthesis, ADP/GDP/CDP/UDP => dATP/dGTP/dCTP/dUTP (M00053)
* Pyrimidine deoxyribonucleotide biosynthesis, UDP => dTTP (M00938)
